Carbon metabolism - Cotesia glomerata
KEGG pathway cglo01200
Organism: Cotesia glomerata (Eukaryotes > Animals > Insects > Hymenoptera)
Projected from a reference pathway through KEGG orthologs, so not all of it need apply to this organism.
Only part of this genome's gene assignments is listed here.
Class: Pathway map

Carbon metabolism is the most basic aspect of life. This map presents an overall view of central carbon metabolism, where the number of carbons is shown for each compound denoted by a circle, excluding a cofactor (CoA, CoM, THF, or THMPT) that is replaced by an asterisk. The map contains carbon utilization pathways of glycolysis (map00010), pentose phosphate pathway (map00030), and citrate cycle (map00020), and six known carbon fixation pathways (map00710 and map00720) as well as some pathways of methane metabolism (map00680). The six carbon fixation pathways are: (1) reductive pentose phosphate cycle (Calvin cycle) in plants and cyanobacteria that perform oxygenic photosynthesis, (2) reductive citrate cycle in photosynthetic green sulfur bacteria and some chemolithoautotrophs, (3) 3-hydroxypropionate bi-cycle in photosynthetic green nonsulfur bacteria, two variants of 4-hydroxybutyrate pathways in Crenarchaeota called (4) hydroxypropionate-hydroxybutyrate cycle and (5) dicarboxylate-hydroxybutyrate cycle, and (6) reductive acetyl-CoA pathway in methanogenic bacteria.

[Glycolysis (Embden-Meyerhof pathway), glucose => pyruvate (module M00001, complete in this genome)]
Step 1: alpha-D-Glucose => alpha-D-Glucose 6-phosphate. ATP + alpha-D-Glucose <=> ADP + alpha-D-Glucose 6-phosphate (R01786, EC 2.7.1.1). Catalysed by hexokinase: 123271987, Hex-A (123272125). Alternatively: alpha-D-Glucose + ADP <=> alpha-D-Glucose 6-phosphate + AMP (R09085, EC 2.7.1.147). Catalysed by ADP-dependent glucokinase: 123262382.
Step 2: alpha-D-Glucose 6-phosphate <=> D-Fructose 6-phosphate (R13199, EC 5.3.1.9). Catalysed by glucose-6-phosphate isomerase: Pgi (123260150).
Step 3: D-Fructose 6-phosphate => D-Fructose 1,6-bisphosphate. ATP + D-Fructose 6-phosphate <=> ADP + D-Fructose 1,6-bisphosphate (R00756, EC 2.7.1.11). Catalysed by 6-phosphofructokinase 1: Pfk (123274177).
Step 4: D-Fructose 1,6-bisphosphate <=> Glycerone phosphate + D-Glyceraldehyde 3-phosphate (R01068, EC 4.1.2.13). Catalysed by fructose-bisphosphate aldolase, class I: Ald1 (123262364).
Step 5: Glycerone phosphate <=> D-Glyceraldehyde 3-phosphate. D-Glyceraldehyde 3-phosphate <=> Glycerone phosphate (R01015, EC 5.3.1.1). Catalysed by triosephosphate isomerase (TIM): Tpi (123260328).
Step 6: D-Glyceraldehyde 3-phosphate <=> 3-Phospho-D-glyceroyl phosphate. Reaction R01061 or R01063.
Step 7: 3-Phospho-D-glyceroyl phosphate <=> 3-Phospho-D-glycerate. ATP + 3-Phospho-D-glycerate <=> ADP + 3-Phospho-D-glyceroyl phosphate (R01512, EC 2.7.2.3). Catalysed by phosphoglycerate kinase: Pgk (123273708).
Step 8: 3-Phospho-D-glycerate <=> 2-Phospho-D-glycerate. 2-Phospho-D-glycerate <=> 3-Phospho-D-glycerate (R01518, EC 5.4.2.11). Catalysed by 2,3-bisphosphoglycerate-dependent phosphoglycerate mutase: Pglym78 (123262833).
Step 9: 2-Phospho-D-glycerate <=> Phosphoenolpyruvate. Reaction R00658.
Step 10: Phosphoenolpyruvate => Pyruvate. ATP + Pyruvate <=> ADP + Phosphoenolpyruvate (R00200, EC 2.7.1.40). Catalysed by pyruvate kinase: 123275151, 123275152.

[Malonate semialdehyde pathway, propanoyl-CoA => acetyl-CoA (module M00013, complete in this genome)]
Step 1: Propanoyl-CoA => Propenoyl-CoA. Electron-transferring flavoprotein + Propanoyl-CoA <=> Reduced electron-transferring flavoprotein + Propenoyl-CoA (R04432, EC 1.3.8.1). Catalysed by butyryl-CoA dehydrogenase: Arc42 (123261638).
Step 2: Propenoyl-CoA => 3-Hydroxypropionyl-CoA. 3-Hydroxypropionyl-CoA <=> Propenoyl-CoA + H2O (R03045, EC 4.2.1.17). Catalysed by enoyl-CoA hydratase: Echs1 (123260632).
Step 3: 3-Hydroxypropionyl-CoA => 3-Hydroxypropanoate. 3-Hydroxypropanoate + CoA <=> 3-Hydroxypropionyl-CoA + H2O (R03158, EC 3.1.2.4). Catalysed by 3-hydroxyisobutyryl-CoA hydrolase: Hibch (123263341).
Step 4: 3-Hydroxypropanoate => 3-Oxopropanoate. 3-Hydroxypropanoate + NAD+ <=> 3-Oxopropanoate + NADH + H+ (R01608, EC 1.1.1.59). Catalysed by 3-hydroxyisobutyrate/3-hydroxypropionate dehydrogenase: 123267799.
Step 5: 3-Oxopropanoate => Acetyl-CoA. 3-Oxopropanoate + CoA + NAD+ <=> Acetyl-CoA + CO2 + NADH + H+ (R00705, EC 1.2.1.18, 1.2.1.27). Catalysed by malonate-semialdehyde dehydrogenase (acetylating) / methylmalonate-semialdehyde dehydrogenase: 123262981. Alternatively: 3-Oxopropanoate + CoA + NADP+ <=> Acetyl-CoA + CO2 + NADPH + H+ (R00706, EC 1.2.1.18). Catalysed by malonate-semialdehyde dehydrogenase (acetylating) / methylmalonate-semialdehyde dehydrogenase: 123262981.

[Citrate cycle, second carbon oxidation, 2-oxoglutarate => oxaloacetate (module M00011, complete in this genome)]
Step 1: 2-Oxoglutarate + Enzyme N6-(lipoyl)lysine => [Dihydrolipoyllysine-residue succinyltransferase] S-succinyldihydrolipoyllysine. Reaction R00621 then R03316 or R01700.
Step 2: [Dihydrolipoyllysine-residue succinyltransferase] S-succinyldihydrolipoyllysine => Succinyl-CoA + Enzyme N6-(dihydrolipoyl)lysine. Succinyl-CoA + Enzyme N6-(dihydrolipoyl)lysine <=> CoA + [Dihydrolipoyllysine-residue succinyltransferase] S-succinyldihydrolipoyllysine (R02570, EC 2.3.1.61). Catalysed by 2-oxoglutarate dehydrogenase E2 component (dihydrolipoamide succinyltransferase): 123274611.
Step 3: Enzyme N6-(dihydrolipoyl)lysine => Enzyme N6-(lipoyl)lysine. Enzyme N6-(dihydrolipoyl)lysine + NAD+ <=> Enzyme N6-(lipoyl)lysine + NADH + H+ (R07618, EC 1.8.1.4). Catalysed by dihydrolipoyl dehydrogenase: 123260378.
Step 4: Succinyl-CoA <=> Succinate. GTP + Succinate + CoA <=> GDP + Orthophosphate + Succinyl-CoA (R00432, EC 6.2.1.4). Catalysed by succinyl-CoA synthetase alpha subunit: Scsalpha1 (123262140). Alternatively: ITP + Succinate + CoA <=> IDP + Orthophosphate + Succinyl-CoA (R00727, EC 6.2.1.4). Catalysed by succinyl-CoA synthetase alpha subunit: Scsalpha1.
Step 5: Succinate <=> Fumarate. Quinone + Succinate <=> Hydroquinone + Fumarate (R02164, EC 1.3.5.1). Catalysed by succinate dehydrogenase (ubiquinone) iron-sulfur subunit: SdhB (123265685); succinate dehydrogenase (ubiquinone) cytochrome b560 subunit: 123268570; succinate dehydrogenase (ubiquinone) membrane anchor subunit: SdhD (123259452).
Step 6: Fumarate <=> (S)-Malate. (S)-Malate <=> Fumarate + H2O (R01082, EC 4.2.1.2). Catalysed by fumarate hydratase, class II: 123260772.
Step 7: (S)-Malate <=> Oxaloacetate. (S)-Malate + NAD+ <=> Oxaloacetate + NADH + H+ (R00342, EC 1.1.1.37). Catalysed by malate dehydrogenase: Mdh1 (123271044); malate dehydrogenase: Mdh2 (123260903).

[Pentose phosphate pathway, oxidative phase, glucose-6P => ribulose-5P (module M00006, complete in this genome)]
Step 1: beta-D-Glucose 6-phosphate => D-Glucono-1,5-lactone 6-phosphate. beta-D-Glucose 6-phosphate + NADP+ <=> D-Glucono-1,5-lactone 6-phosphate + NADPH + H+ (R02736, EC 1.1.1.363, 1.1.1.49). Catalysed by glucose-6-phosphate 1-dehydrogenase: Zw (123259799). Alternatively: beta-D-Glucose 6-phosphate + NAD+ <=> D-Glucono-1,5-lactone 6-phosphate + NADH + H+ (R10907, EC 1.1.1.363). Catalysed by glucose-6-phosphate 1-dehydrogenase: Zw.
Step 2: D-Glucono-1,5-lactone 6-phosphate => 6-Phospho-D-gluconate. D-Glucono-1,5-lactone 6-phosphate + H2O <=> 6-Phospho-D-gluconate (R02035, EC 3.1.1.31). Catalysed by 6-phosphogluconolactonase: Pgls (123266726).
Step 3: 6-Phospho-D-gluconate => D-Ribulose 5-phosphate. 6-Phospho-D-gluconate + NADP+ <=> D-Ribulose 5-phosphate + CO2 + NADPH + H+ (R01528, EC 1.1.1.44). Catalysed by 6-phosphogluconate dehydrogenase: Pgd (123260624). Alternatively: 6-Phospho-D-gluconate + NAD+ <=> D-Ribulose 5-phosphate + CO2 + NADH + H+ (R10221, EC 1.1.1.343). Catalysed by 6-phosphogluconate dehydrogenase: Pgd.

[Glycine cleavage system (module M00621, complete in this genome)]
Step 1: Glycine + Lipoylprotein <=> [Protein]-S8-aminomethyldihydrolipoyllysine + CO2 (R03425, EC 1.4.4.2). Catalysed by glycine cleavage system P protein (glycine dehydrogenase): 123261784.
Step 2: [Protein]-S8-aminomethyldihydrolipoyllysine + Tetrahydrofolate <=> Dihydrolipoylprotein + 5,10-Methylenetetrahydrofolate + Ammonia (R04125, EC 2.1.2.10). Catalysed by glycine cleavage system T protein (aminomethyltransferase): 123269355.
Step 3: Dihydrolipoylprotein => Lipoylprotein. Dihydrolipoylprotein + NAD+ <=> Lipoylprotein + NADH + H+ (R03815, EC 1.8.1.4). Catalysed by dihydrolipoyl dehydrogenase: 123260378.
Step 4: From the substrate of step 2: Glycine + Tetrahydrofolate => Ammonia + 5,10-Methylenetetrahydrofolate. Glycine + Tetrahydrofolate + NAD+ <=> 5,10-Methylenetetrahydrofolate + Ammonia + CO2 + NADH + H+ (R01221, EC 1.4.1.27). Catalysed by glycine cleavage system P protein (glycine dehydrogenase): 123261784; dihydrolipoyl dehydrogenase: 123260378; glycine cleavage system T protein (aminomethyltransferase): 123269355; glycine cleavage system H protein: ppl (123267145).

[Serine biosynthesis, glycerate-3P => serine (module M00020, complete in this genome)]
Step 1: 3-Phospho-D-glycerate => 3-Phosphonooxypyruvate. 3-Phospho-D-glycerate + NAD+ <=> 3-Phosphonooxypyruvate + NADH + H+ (R01513, EC 1.1.1.95). Catalysed by D-3-phosphoglycerate dehydrogenase / 2-oxoglutarate reductase: 123261015.
Step 2: 3-Phosphonooxypyruvate => O-Phospho-L-serine. O-Phospho-L-serine + 2-Oxoglutarate <=> 3-Phosphonooxypyruvate + L-Glutamate (R04173, EC 2.6.1.52). Catalysed by phosphoserine aminotransferase: 123275153.
Step 3: O-Phospho-L-serine => L-Serine. O-Phospho-L-serine + H2O <=> L-Serine + Orthophosphate (R00582, EC 3.1.3.3). Catalysed by phosphoserine phosphatase: aay (123266392).

[Citrate cycle, first carbon oxidation, oxaloacetate => 2-oxoglutarate (module M00010, complete in this genome)]
Step 1: Oxaloacetate + Acetyl-CoA <=> Citrate. Citrate + CoA <=> Acetyl-CoA + H2O + Oxaloacetate (R00351, EC 2.3.3.1). Catalysed by citrate synthase: kdn (123261269).
Step 2: Citrate => Isocitrate. Citrate <=> cis-Aconitate + H2O (R01325, EC 4.2.1.3). Catalysed by aconitate hydratase: 123271153. Then: Isocitrate <=> cis-Aconitate + H2O (R01900, EC 4.2.1.3). Catalysed by aconitate hydratase: 123271153. Alternatively: Citrate <=> Isocitrate (R01324, EC 4.2.1.3). Catalysed by aconitate hydratase: 123271153.
Step 3: Isocitrate => 2-Oxoglutarate. Isocitrate + NADP+ <=> Oxalosuccinate + NADPH + H+ (R01899, EC 1.1.1.42). Catalysed by isocitrate dehydrogenase: Idh (123261974). Then: Oxalosuccinate <=> 2-Oxoglutarate + CO2 (R00268, EC 1.1.1.42). Catalysed by isocitrate dehydrogenase: Idh. Alternatively: Isocitrate + NADP+ <=> 2-Oxoglutarate + CO2 + NADPH + H+ (R00267, EC 1.1.1.42). Catalysed by isocitrate dehydrogenase: Idh.

[Pentose phosphate pathway, non-oxidative phase, fructose-6P => ribose-5P (module M00007, complete in this genome)]
Step 1: D-Fructose 6-phosphate + D-Glyceraldehyde 3-phosphate <=> D-Erythrose 4-phosphate + D-Xylulose 5-phosphate. Reaction R01067.
Step 2: D-Erythrose 4-phosphate + D-Fructose 6-phosphate <=> Sedoheptulose 7-phosphate + D-Glyceraldehyde 3-phosphate. Sedoheptulose 7-phosphate + D-Glyceraldehyde 3-phosphate <=> D-Erythrose 4-phosphate + D-Fructose 6-phosphate (R08575, EC 2.2.1.2). Catalysed by transaldolase: Taldo (123271258).
Step 3: Sedoheptulose 7-phosphate + D-Glyceraldehyde 3-phosphate <=> D-Ribose 5-phosphate + D-Xylulose 5-phosphate. Reaction R01641.
Step 4: D-Xylulose 5-phosphate <=> D-Ribulose 5-phosphate. D-Ribulose 5-phosphate <=> D-Xylulose 5-phosphate (R01529, EC 5.1.3.1). Catalysed by ribulose-phosphate 3-epimerase: Rpe (123264162).
Step 5: D-Ribulose 5-phosphate <=> D-Ribose 5-phosphate. D-Ribose 5-phosphate <=> D-Ribulose 5-phosphate (R01056, EC 5.3.1.6). Catalysed by ribose 5-phosphate isomerase A: Rpi (123273101).

[Photorespiration (module M00532, partly present)]
Step 1: D-Ribulose 1,5-bisphosphate => 2-Phosphoglycolate + 3-Phospho-D-glycerate. Reaction R03140.
Step 2: 2-Phosphoglycolate => Glycolate. 2-Phosphoglycolate + H2O <=> Glycolate + Orthophosphate (R01334, EC 3.1.3.18). Catalysed by phosphoglycolate phosphatase: 123271260.
Step 3: Glycolate + Oxygen <=> Glyoxylate + Hydrogen peroxide (R00475, EC 1.1.3.15). Catalysed by (S)-2-hydroxy-acid oxidase: Hao (123273237).
Step 4: Hydrogen peroxide => Oxygen. 2 Hydrogen peroxide <=> Oxygen + 2 H2O (R00009, EC 1.11.1.6). Catalysed by catalase: 123268137.
Step 5: From the product of step 3: Glyoxylate + L-Glutamate => 2-Oxoglutarate + Glycine. Glycine + 2-Oxoglutarate <=> Glyoxylate + L-Glutamate (R00372, EC 2.6.1.44). Catalysed by alanine-glyoxylate transaminase / (R)-3-amino-2-methylpropionate-pyruvate transaminase: 123258419; alanine-glyoxylate transaminase / serine-glyoxylate transaminase / serine-pyruvate transaminase: Agxt (123266265).
* Alternative to step 5: Glyoxylate => Glycine. L-Alanine + Glyoxylate <=> Pyruvate + Glycine (R00369, EC 2.6.1.44). Catalysed by alanine-glyoxylate transaminase / (R)-3-amino-2-methylpropionate-pyruvate transaminase: 123258419; alanine-glyoxylate transaminase / serine-glyoxylate transaminase / serine-pyruvate transaminase: Agxt.
Step 6: Glycine => L-Serine. 5,10-Methylenetetrahydrofolate + Glycine + H2O <=> Tetrahydrofolate + L-Serine (R00945, EC 2.1.2.1). Catalysed by glycine hydroxymethyltransferase: Shmt (123258603).
Step 7: L-Serine + Glyoxylate <=> Hydroxypyruvate + Glycine (R00588, EC 2.6.1.45). Catalysed by alanine-glyoxylate transaminase / serine-glyoxylate transaminase / serine-pyruvate transaminase: Agxt.
Step 8: Hydroxypyruvate => D-Glycerate. Reaction R01388 or R01392.
Step 9: D-Glycerate => 3-Phospho-D-glycerate. Reaction R01514.
Step 10: From the product of step 7: Glycine => Ammonia. Reaction R01221 (123261784, 123260378, 123269355, ppl), as in step 4 of module M00621.

[Reductive pentose phosphate cycle (Calvin cycle) (module M00165, partly present)]
Step 1: CO2 + D-Ribulose 1,5-bisphosphate => 3-Phospho-D-glycerate. Reaction R00024.
Step 2: 3-Phospho-D-glycerate <=> 3-Phospho-D-glyceroyl phosphate. Reaction R01512 (Pgk), as in step 7 of module M00001.
Step 3: 3-Phospho-D-glyceroyl phosphate <=> D-Glyceraldehyde 3-phosphate. Reaction R01061 or R01063.
Step 4: D-Glyceraldehyde 3-phosphate <=> Glycerone phosphate. Reaction R01015 (Tpi), as in step 5 of module M00001.
Step 5: D-Glyceraldehyde 3-phosphate + Glycerone phosphate <=> D-Fructose 1,6-bisphosphate. Reaction R01068 (Ald1), as in step 4 of module M00001.
Step 6: D-Fructose 1,6-bisphosphate => D-Fructose 6-phosphate. D-Fructose 1,6-bisphosphate + H2O <=> D-Fructose 6-phosphate + Orthophosphate (R00762, EC 3.1.3.11). Catalysed by fructose-1,6-bisphosphatase I: fbp (123264641).
Step 7: D-Fructose 6-phosphate + D-Glyceraldehyde 3-phosphate <=> D-Erythrose 4-phosphate + D-Xylulose 5-phosphate. Reaction R01067.
Step 8: D-Erythrose 4-phosphate + Glycerone phosphate => Sedoheptulose 1,7-bisphosphate. Sedoheptulose 1,7-bisphosphate <=> Glycerone phosphate + D-Erythrose 4-phosphate (R01829, EC 4.1.2.13). Catalysed by fructose-bisphosphate aldolase, class I: Ald1.
Step 9: From the product of step 7: D-Erythrose 4-phosphate + D-Fructose 6-phosphate <=> Sedoheptulose 7-phosphate + D-Glyceraldehyde 3-phosphate. Reaction R08575 (Taldo), as in step 2 of module M00007.
Step 10: From the product of step 8: Sedoheptulose 1,7-bisphosphate => Sedoheptulose 7-phosphate. Reaction R01845.
Step 11: Sedoheptulose 7-phosphate + D-Glyceraldehyde 3-phosphate <=> D-Ribose 5-phosphate + D-Xylulose 5-phosphate. Reaction R01641.
Step 12: D-Ribose 5-phosphate <=> D-Ribulose 5-phosphate. Reaction R01056 (Rpi), as in step 5 of module M00007.
Step 13: From the product of step 11: D-Xylulose 5-phosphate <=> D-Ribulose 5-phosphate. Reaction R01529 (Rpe), as in step 4 of module M00007.
Step 14: D-Ribulose 5-phosphate => D-Ribulose 1,5-bisphosphate. Reaction R01523.

[Further reactions]
* Crotonoyl-CoA <=> (S)-3-Hydroxybutanoyl-CoA. (S)-3-Hydroxybutanoyl-CoA <=> Crotonoyl-CoA + H2O (R03026, EC 4.2.1.17). Catalysed by enoyl-CoA hydratase: Echs1.
* Acetoacetyl-CoA <=> Acetyl-CoA. 2 Acetyl-CoA <=> CoA + Acetoacetyl-CoA (R00238, EC 2.3.1.9). Catalysed by acetyl-CoA C-acetyltransferase: Acat2 (123269396), Acat1 (123269823).
* Pyruvate => Oxaloacetate. ATP + Pyruvate + HCO3- <=> ADP + Orthophosphate + Oxaloacetate (R00344, EC 6.4.1.1). Catalysed by pyruvate carboxylase: PCB (123263440).
* D-Glycerate => 2-Phospho-D-glycerate. D-Glycerate + ATP <=> 2-Phospho-D-glycerate + ADP (R08572, EC 2.7.1.165). Catalysed by glycerate 2-kinase: 123265276.
* Oxaloacetate <=> L-Aspartate. L-Aspartate + 2-Oxoglutarate <=> Oxaloacetate + L-Glutamate (R00355, EC 2.6.1.1). Catalysed by aspartate aminotransferase, cytoplasmic: Got1 (123265446); aspartate aminotransferase, mitochondrial: Got2 (123273127).
* Pyruvate <=> L-Alanine. L-Alanine + 2-Oxoglutarate <=> Pyruvate + L-Glutamate (R00258, EC 2.6.1.2). Catalysed by alanine transaminase: 123259630.
* Acetate => Acetyl-CoA. ATP + Acetate + CoA <=> AMP + Diphosphate + Acetyl-CoA (R00235, EC 6.2.1.1). Catalysed by acetyl-CoA synthetase: AcCoAS (123267726).
* (S)-Malate <=> Pyruvate + CO2. (S)-Malate + NADP+ <=> Pyruvate + CO2 + NADPH + H+ (R00216, EC 1.1.1.40). Catalysed by malate dehydrogenase (oxaloacetate-decarboxylating)(NADP+): 123263521, Men (123264957).
* D-Ribose 5-phosphate <=> 5-Phospho-alpha-D-ribose 1-diphosphate. ATP + D-Ribose 5-phosphate <=> AMP + 5-Phospho-alpha-D-ribose 1-diphosphate (R01049, EC 2.7.6.1). Catalysed by ribose-phosphate pyrophosphokinase: Prps (123267148).
* 2-Oxoglutarate <=> L-Glutamate. L-Glutamate + NADP+ + H2O <=> 2-Oxoglutarate + Ammonia + NADPH + H+ (R00248, EC 1.4.1.3). Catalysed by glutamate dehydrogenase (NAD(P)+): Gdh (123264807).
* Pyruvate => Acetyl-CoA. Pyruvate + CoA + NAD+ <=> Acetyl-CoA + CO2 + NADH + H+ (R00209, EC 1.2.1.104). Catalysed by pyruvate dehydrogenase E1 component subunit alpha: 123263819; pyruvate dehydrogenase E1 component subunit beta: Pdhb (123259862); dihydrolipoyl dehydrogenase: 123260378; pyruvate dehydrogenase E2 component (dihydrolipoyllysine-residue acetyltransferase): muc (123261709), 123273975.
* Butanoyl-CoA => Crotonoyl-CoA. Butanoyl-CoA + FAD <=> FADH2 + Crotonoyl-CoA (R01175, EC 1.3.8.1). Catalysed by butyryl-CoA dehydrogenase: Arc42.
* 2-Oxoglutarate => Succinyl-CoA. 2-Oxoglutarate + CoA + NAD+ <=> Succinyl-CoA + CO2 + NADH + H+ (R08549, EC 1.2.1.105). Catalysed by dihydrolipoyl dehydrogenase: 123260378; 2-oxoglutarate dehydrogenase E2 component (dihydrolipoamide succinyltransferase): 123274611.
* alpha-D-Glucose 6-phosphate <=> beta-D-Fructose 6-phosphate (R02740, EC 5.3.1.9). Catalysed by glucose-6-phosphate isomerase: Pgi.
* Formaldehyde => Formate. S-Formylglutathione + H2O <=> Formate + Glutathione (R00527, EC 3.1.2.12). Catalysed by S-formylglutathione hydrolase: 123273170.
* Formaldehyde => Formate. S-(Hydroxymethyl)glutathione + NAD+ <=> S-Formylglutathione + NADH + H+ (R06983, EC 1.1.1.284). Catalysed by S-(hydroxymethyl)glutathione dehydrogenase / alcohol dehydrogenase: Fdh (123266733).
* D-Glucono-1,5-lactone => D-Gluconic acid. D-Glucono-1,5-lactone + H2O <=> D-Gluconic acid (R01519, EC 3.1.1.17). Catalysed by gluconolactonase: 123260470.

[Modules complete in this genome]
* Serine biosynthesis, glycerate-3P => serine (M00020)
* Citrate cycle, first carbon oxidation, oxaloacetate => 2-oxoglutarate (M00010)
* Citrate cycle, second carbon oxidation, 2-oxoglutarate => oxaloacetate (M00011)
* Glycolysis, core module involving three-carbon compounds (M00002)
* PRPP biosynthesis, ribose-5P => PRPP (M00005)
* Pentose phosphate pathway, oxidative phase, glucose-6P => ribulose-5P (M00006)
* Glycolysis (Embden-Meyerhof pathway), glucose => pyruvate (M00001)
* Pentose phosphate pathway, non-oxidative phase, fructose-6P => ribose-5P (M00007)
* Malonate semialdehyde pathway, propanoyl-CoA => acetyl-CoA (M00013)
* Glycine cleavage system (M00621)
* Pyruvate oxidation, pyruvate => acetyl-CoA (M00307)
